One subsystem of AGORA 1.03 Gordonia terrae NBRC 100016, a genome-scale metabolic model of Gordonia terrae NBRC 100016: 30 reactions and 81 genes.

1. alcohol dehydrogenase (ethanol), EC 1.1.1.1, 1.1.1.71
   ethanol + NAD+ <-> acetaldehyde + H+ + NADH  (cytosol)
   Genes: (g.241256.CDS.2225 or g.241256.CDS.3703 or g.241256.CDS.1842 or g.241256.CDS.1314 or g.241256.CDS.1812 or g.241256.CDS.2937 or g.241256.CDS.2753 or g.241256.CDS.3280 or g.241256.CDS.1139 or g.241256.CDS.4371 or g.241256.CDS.2056 or g.241256.CDS.3650 or g.241256.CDS.2955 or g.241256.CDS.4907) or (g.241256.CDS.4371 or g.241256.CDS.1139 or g.241256.CDS.3650 or g.241256.CDS.2056 or g.241256.CDS.2955 or g.241256.CDS.4907 or g.241256.CDS.2225 or g.241256.CDS.1842 or g.241256.CDS.3703 or g.241256.CDS.1314 or g.241256.CDS.1812 or g.241256.CDS.2937 or g.241256.CDS.2753 or g.241256.CDS.3280)

2. Aldehyde Dehydrogenase (Acetaldehyde, NAD), EC 1.2.1.3, 1.2.1.5
   acetaldehyde + H2O + NAD+ -> acetate + 2 H+ + NADH  (cytosol)
   Genes: g.241256.CDS.3522 or g.241256.CDS.4291 or g.241256.CDS.3072 or g.241256.CDS.809 or g.241256.CDS.4733 or g.241256.CDS.3574 or g.241256.CDS.4252 or g.241256.CDS.1169 or g.241256.CDS.5039 or g.241256.CDS.921 or g.241256.CDS.4501 or g.241256.CDS.1283 or g.241256.CDS.1568 or g.241256.CDS.1808 or g.241256.CDS.3767 or g.241256.CDS.2638 or g.241256.CDS.2237 or g.241256.CDS.2871 or g.241256.CDS.4691 or g.241256.CDS.2956 or g.241256.CDS.3477 or g.241256.CDS.1221 or g.241256.CDS.1953 or g.241256.CDS.2064 or g.241256.CDS.2965

3. Acetyl Coenzyme A Synthetase, EC 6.2.1.1
   acetate + ATP + CoA -> Acetyl-CoA + AMP + Diphosphate  (cytosol)
   Genes: g.241256.CDS.2562 or g.241256.CDS.4083 or g.241256.CDS.1034

4. pyruvate dehydrogenase (dihydrolipoamide) reversible, EC 2.3.1.12, 2.3.1.168
   S-Acetyldihydrolipoamide + CoA <-> Acetyl-CoA + dihydrolipoamide  (cytosol)
   Genes: g.241256.CDS.2301 or g.241256.CDS.1453

5. pyruvate dehydrogenase (dihydrolipoamide dehydrogenase)
   dihydrolipoamide + NAD+ -> H+ + lipoamide + NADH  (cytosol)
   Genes: (g.241256.CDS.1937 or g.241256.CDS.2768) or (g.241256.CDS.4384 or g.241256.CDS.404)

6. pyruvate dehydrogenase (lipoamide), EC 1.2.4.1
   H+ + lipoamide + pyruvate -> S-Acetyldihydrolipoamide + CO2  (cytosol)

7. Enolase, EC 4.2.1.11
   D-Glycerate 2-phosphate <-> H2O + Phosphoenolpyruvate  (cytosol)
   Genes: g.241256.CDS.604 or g.241256.CDS.1031

8. Pyruvate Kinase, EC 2.7.1.40
   ADP + H+ + Phosphoenolpyruvate -> ATP + pyruvate  (cytosol)
   Genes: g.241256.CDS.1845 or g.241256.CDS.2318

9. L-Lactate Dehydrogenase, EC 1.1.1.27
   (S)-lactate + NAD+ <-> H+ + NADH + pyruvate  (cytosol)
   Genes: (g.241256.CDS.4671 or g.241256.CDS.821 or g.241256.CDS.2010 or g.241256.CDS.1930) or (g.241256.CDS.2010 or g.241256.CDS.1930 or g.241256.CDS.4671 or g.241256.CDS.821)

10. Pyruvate,phosphate dikinase., EC 2.7.9.1
   ATP + phosphate + pyruvate -> AMP + H+ + Phosphoenolpyruvate + Diphosphate  (cytosol)
   Genes: g.241256.CDS.1192 or g.241256.CDS.4675 or g.241256.CDS.3165

11. phosphoenolpyruvate synthase, EC 2.7.9.2
   ATP + H2O + pyruvate -> AMP + 2 H+ + Phosphoenolpyruvate + phosphate  (cytosol)
   Genes: g.241256.CDS.3414 or g.241256.CDS.3729 or g.241256.CDS.1120

12. fructose-1-phosphate kinase, EC 2.7.1.56
   ATP + D-Fructose 1-phosphate -> ADP + D-Fructose 1,6-bisphosphate + H+  (cytosol)
   Genes: g.241256.CDS.665 and unknown gene

13. Fructose-Bisphosphate Aldolase, EC 4.1.2.13
   D-Fructose 1,6-bisphosphate <-> Dihydroxyacetone phosphate + Glyceraldehyde 3-phosphate  (cytosol)
   Genes: g.241256.CDS.4570

14. Triose-Phosphate Isomerase, EC 5.3.1.1
   Dihydroxyacetone phosphate <-> Glyceraldehyde 3-phosphate  (cytosol)
   Genes: g.241256.CDS.751

15. Glyceraldehyde-3-Phosphate Dehydrogenase, EC 1.2.1.12, 1.2.1.59
   Glyceraldehyde 3-phosphate + NAD+ + phosphate <-> 3-Phospho-D-glyceroyl phosphate + H+ + NADH  (cytosol)
   Genes: g.241256.CDS.650

16. Acylphosphatase, EC 3.6.1.7
   3-Phospho-D-glyceroyl phosphate + H2O -> 3-Phospho-D-glycerate + H+ + phosphate  (cytosol)
   Genes: g.241256.CDS.686

17. Phosphoglycerate Kinase, EC 2.7.2.3
   3-Phospho-D-glycerate + ATP <-> 3-Phospho-D-glyceroyl phosphate + ADP  (cytosol)
   Genes: g.241256.CDS.664

18. Diphosphoglyceromutase, EC 5.4.2.4
   3-Phospho-D-glyceroyl phosphate <-> 2,3-bisphosphonato-D-glycerate(5-) + H+  (cytosol)
   Genes: g.241256.CDS.240

19. Phosphoglycerate Mutase, EC 5.4.2.1, 5.4.2.11, 5.4.2.12
   D-Glycerate 2-phosphate <-> 3-Phospho-D-glycerate  (cytosol)
   Genes: g.241256.CDS.1240 or g.241256.CDS.3568 or g.241256.CDS.55

20. Fructose-Bisphosphatase, EC 3.1.3.11
   D-Fructose 1,6-bisphosphate + H2O -> D-Fructose 6-phosphate + phosphate  (cytosol)
   Genes: g.241256.CDS.528

21. beta-D-Glucose 6-phosphate ketol-isomerase, EC 5.3.1.9
   beta-D-glucose 6-phosphate <-> D-Fructose 6-phosphate  (cytosol)
   Genes: g.241256.CDS.1323

22. Phosphofructokinase, EC 2.7.1.11
   ATP + D-Fructose 6-phosphate -> ADP + D-Fructose 1,6-bisphosphate + H+  (cytosol)
   Genes: g.241256.CDS.1489

23. Glucose-6-Phosphate Isomerase, EC 5.3.1.9
   D-Glucose 6-phosphate <-> D-Fructose 6-phosphate  (cytosol)
   Genes: g.241256.CDS.1323

24. glucose-1-phosphate adenylyltransferase, EC 2.7.7.27
   ATP + D-Glucose 1-phosphate + H+ -> ADP alpha-D-glucoside(2-) + Diphosphate  (cytosol)
   Genes: (g.241256.CDS.1322 or g.241256.CDS.244) and unknown gene

25. Hexokinase (D-Glucose:ATP), EC 2.7.1.1, 2.7.1.2
   ATP + D-glucose -> ADP + D-Glucose 6-phosphate + H+  (cytosol)

26. alpha-D-Glucose 6-phosphate ketol-isomerase, EC 5.1.3.15, 5.3.1.9
   D-Glucose 6-phosphate <-> beta-D-glucose 6-phosphate  (cytosol)
   Genes: g.241256.CDS.1323

27. phosphoglucomutase
   beta D-Glucose 1-phosphate <-> beta-D-glucose 6-phosphate  (cytosol)
   Genes: g.241256.CDS.44 or g.241256.CDS.44

28. Phosphoglucomutase, EC 5.4.2.2, 5.4.2.5, 5.4.2.8
   D-Glucose 1-phosphate <-> D-Glucose 6-phosphate  (cytosol)
   Genes: g.241256.CDS.4198 or g.241256.CDS.44

29. Phosphoenolpyruvate Carboxykinase (GTP)
   GTP + Oxaloacetate -> CO2 + GDP + Phosphoenolpyruvate  (cytosol)
   Genes: g.241256.CDS.3970 or g.241256.CDS.187

30. Phosphofructokinase, EC 2.7.1.11, 2.7.1.144, 2.7.1.56
   ATP + D-Tagatose 6-phosphate -> ADP + H+ + D-Tagatose 1,6-biphosphate  (cytosol)
   Genes: (g.241256.CDS.665 and unknown gene) or g.241256.CDS.1489

Genes: g.241256.CDS.2562, g.241256.CDS.4083, g.241256.CDS.1034, g.241256.CDS.686, g.241256.CDS.2225, g.241256.CDS.3703, g.241256.CDS.1842, g.241256.CDS.1314, g.241256.CDS.1812, g.241256.CDS.2937, g.241256.CDS.2753, g.241256.CDS.3280, g.241256.CDS.1139, g.241256.CDS.4371, g.241256.CDS.2056, g.241256.CDS.3650, g.241256.CDS.2955, g.241256.CDS.4907, g.241256.CDS.3522, g.241256.CDS.4291, g.241256.CDS.3072, g.241256.CDS.809, g.241256.CDS.4733, g.241256.CDS.3574, g.241256.CDS.4252, g.241256.CDS.1169, g.241256.CDS.5039, g.241256.CDS.921, g.241256.CDS.4501, g.241256.CDS.1283, g.241256.CDS.1568, g.241256.CDS.1808, g.241256.CDS.3767, g.241256.CDS.2638, g.241256.CDS.2237, g.241256.CDS.2871, g.241256.CDS.4691, g.241256.CDS.2956, g.241256.CDS.3477, g.241256.CDS.1221, g.241256.CDS.1953, g.241256.CDS.2064, g.241256.CDS.2965, g.241256.CDS.240, g.241256.CDS.604, g.241256.CDS.1031, g.241256.CDS.4570, g.241256.CDS.528, g.241256.CDS.665, g.241256.CDS.1323, g.241256.CDS.650, g.241256.CDS.1322, g.241256.CDS.244, g.241256.CDS.4671, g.241256.CDS.821, g.241256.CDS.2010, g.241256.CDS.1930, g.241256.CDS.2301, g.241256.CDS.1453, g.241256.CDS.1937, g.241256.CDS.2768, g.241256.CDS.4384, g.241256.CDS.404, g.241256.CDS.3970, g.241256.CDS.187, g.241256.CDS.1489, g.241256.CDS.664, g.241256.CDS.1240, g.241256.CDS.3568, g.241256.CDS.55, g.241256.CDS.4198, g.241256.CDS.44, g.241256.CDS.1192, g.241256.CDS.4675, g.241256.CDS.3165, g.241256.CDS.3414, g.241256.CDS.3729, g.241256.CDS.1120, g.241256.CDS.1845, g.241256.CDS.2318, g.241256.CDS.751

Subsystem: Glycolysis/gluconeogenesis